# 2-Oxocarboxylic acid metabolism - Cryptococcus decagattii
KEGG pathway cdec01210
Organism: Cryptococcus decagattii (Eukaryotes > Fungi > Basidiomycetes > Tremellomycetes)
Derived from the reference map by orthology, which does not show that the pathway is active here.
Class: Pathway map

Valine/isoleucine biosynthesis, pyruvate => valine / 2-oxobutanoate => isoleucine (module M00019, complete in this genome):
1. Pyruvate => (S)-2-Acetolactate. (S)-2-Acetolactate + CO2 <=> 2 Pyruvate (R00226, EC 2.2.1.6). Catalysed by acetolactate synthase I/II/III large subunit: IAS62_003465 (89990237); acetolactate synthase I/III small subunit: IAS62_006341 (89993109).
2. (S)-2-Acetolactate <=> 3-Hydroxy-3-methyl-2-oxobutanoic acid (R05071, EC 1.1.1.86). Catalysed by ketol-acid reductoisomerase: IAS62_003981 (89990753).
3. 3-Hydroxy-3-methyl-2-oxobutanoic acid => (R)-2,3-Dihydroxy-3-methylbutanoate. (R)-2,3-Dihydroxy-3-methylbutanoate + NADP+ <=> 3-Hydroxy-3-methyl-2-oxobutanoic acid + NADPH + H+ (R04440, EC 1.1.1.86). Catalysed by ketol-acid reductoisomerase: IAS62_003981.
* Alternative to steps 2-3: (S)-2-Acetolactate => (R)-2,3-Dihydroxy-3-methylbutanoate. (R)-2,3-Dihydroxy-3-methylbutanoate + NADP+ <=> (S)-2-Acetolactate + NADPH + H+ (R04439, EC 1.1.1.86). Catalysed by ketol-acid reductoisomerase: IAS62_003981.
4. (R)-2,3-Dihydroxy-3-methylbutanoate => 3-Methyl-2-oxobutanoic acid. (R)-2,3-Dihydroxy-3-methylbutanoate <=> 3-Methyl-2-oxobutanoic acid + H2O (R04441, EC 4.2.1.9). Catalysed by dihydroxy-acid dehydratase: IAS62_005623 (89992393).
5. 3-Methyl-2-oxobutanoic acid <=> L-Valine. L-Valine + 2-Oxoglutarate <=> 3-Methyl-2-oxobutanoic acid + L-Glutamate (R01214, EC 2.6.1.42). Catalysed by branched-chain amino acid aminotransferase: IAS62_005449 (89992219), IAS62_006392 (89993160).
6. New starting compound: 2-Oxobutanoate => (S)-2-Aceto-2-hydroxybutanoate. Pyruvate + 2-Oxobutanoate <=> (S)-2-Aceto-2-hydroxybutanoate + CO2 (R08648, EC 2.2.1.6). Catalysed by acetolactate synthase I/II/III large subunit: IAS62_003465; acetolactate synthase I/III small subunit: IAS62_006341.
7. (S)-2-Aceto-2-hydroxybutanoate <=> (R)-3-Hydroxy-3-methyl-2-oxopentanoate (R05069, EC 1.1.1.86). Catalysed by ketol-acid reductoisomerase: IAS62_003981.
8. (R)-3-Hydroxy-3-methyl-2-oxopentanoate => (R)-2,3-Dihydroxy-3-methylpentanoate. (R)-2,3-Dihydroxy-3-methylpentanoate + NADP+ <=> (R)-3-Hydroxy-3-methyl-2-oxopentanoate + NADPH + H+ (R05068, EC 1.1.1.86). Catalysed by ketol-acid reductoisomerase: IAS62_003981.
9. (R)-2,3-Dihydroxy-3-methylpentanoate => (S)-3-Methyl-2-oxopentanoic acid. (R)-2,3-Dihydroxy-3-methylpentanoate <=> (S)-3-Methyl-2-oxopentanoic acid + H2O (R05070, EC 4.2.1.9). Catalysed by dihydroxy-acid dehydratase: IAS62_005623.
10. (S)-3-Methyl-2-oxopentanoic acid <=> L-Isoleucine. L-Isoleucine + 2-Oxoglutarate <=> (S)-3-Methyl-2-oxopentanoic acid + L-Glutamate (R02199, EC 2.6.1.42). Catalysed by branched-chain amino acid aminotransferase: IAS62_005449, IAS62_006392.

Citrate cycle, first carbon oxidation, oxaloacetate => 2-oxoglutarate (module M00010, complete in this genome):
1. Oxaloacetate + Acetyl-CoA => Citrate. Citrate + CoA <=> Acetyl-CoA + H2O + Oxaloacetate (R00351, EC 2.3.3.1). Catalysed by citrate synthase: IAS62_003667 (89990439).
2. Citrate => Isocitrate. Citrate <=> cis-Aconitate + H2O (R01325, EC 4.2.1.3). Catalysed by aconitate hydratase: IAS62_000403 (89987179), IAS62_002726 (89989499). Then: Isocitrate <=> cis-Aconitate + H2O (R01900, EC 4.2.1.3). Catalysed by aconitate hydratase: IAS62_000403, IAS62_002726. Alternatively: Citrate <=> Isocitrate (R01324, EC 4.2.1.3). Catalysed by aconitate hydratase: IAS62_000403, IAS62_002726.
3. Isocitrate => 2-Oxoglutarate. Isocitrate + NADP+ <=> Oxalosuccinate + NADPH + H+ (R01899, EC 1.1.1.42). Catalysed by isocitrate dehydrogenase: IAS62_002169 (89988943). Then: Oxalosuccinate <=> 2-Oxoglutarate + CO2 (R00268, EC 1.1.1.42). Catalysed by isocitrate dehydrogenase: IAS62_002169. Alternatively: Isocitrate + NADP+ <=> 2-Oxoglutarate + CO2 + NADPH + H+ (R00267, EC 1.1.1.42). Catalysed by isocitrate dehydrogenase: IAS62_002169. Alternatively: Isocitrate + NAD+ <=> 2-Oxoglutarate + CO2 + NADH + H+ (R00709, EC 1.1.1.41). Catalysed by isocitrate dehydrogenase (NAD+): IAS62_001960 (89988734), IAS62_005293 (89992063).

Ornithine biosynthesis, glutamate => ornithine (module M00028, complete in this genome):
1. L-Glutamate => N-Acetyl-L-glutamate. Acetyl-CoA + L-Glutamate <=> CoA + N-Acetyl-L-glutamate (R00259, EC 2.3.1.1). Catalysed by amino-acid N-acetyltransferase: IAS62_001089 (89987864).
2. N-Acetyl-L-glutamate => N-Acetyl-L-glutamate 5-phosphate. ATP + N-Acetyl-L-glutamate <=> ADP + N-Acetyl-L-glutamate 5-phosphate (R02649, EC 2.7.2.8). Catalysed by N-acetyl-gamma-glutamyl-phosphate reductase / acetylglutamate kinase: IAS62_003953 (89990725).
3. N-Acetyl-L-glutamate 5-phosphate => N-Acetyl-L-glutamate 5-semialdehyde. N-Acetyl-L-glutamate 5-semialdehyde + Orthophosphate + NADP+ <=> N-Acetyl-L-glutamate 5-phosphate + NADPH + H+ (R03443, EC 1.2.1.38). Catalysed by N-acetyl-gamma-glutamyl-phosphate reductase / acetylglutamate kinase: IAS62_003953.
4. N-Acetyl-L-glutamate 5-semialdehyde => N-Acetylornithine. N-Acetylornithine + 2-Oxoglutarate <=> N-Acetyl-L-glutamate 5-semialdehyde + L-Glutamate (R02283, EC 2.6.1.11). Catalysed by acetylornithine aminotransferase: IAS62_001817 (89988591).
5. N-Acetylornithine => L-Ornithine. Reaction R00669 or R02282. No gene is listed for this step.

Lysine biosynthesis, 2-oxoglutarate => 2-oxoadipate (module M00433, complete in this genome):
1. 2-Oxoglutarate + Acetyl-CoA => (R)-2-Hydroxybutane-1,2,4-tricarboxylate. Acetyl-CoA + H2O + 2-Oxoglutarate <=> (R)-2-Hydroxybutane-1,2,4-tricarboxylate + CoA (R00271, EC 2.3.3.14). Catalysed by homocitrate synthase: IAS62_000542 (89987318).
2. (R)-2-Hydroxybutane-1,2,4-tricarboxylate => (Z)-But-1-ene-1,2,4-tricarboxylate. (R)-2-Hydroxybutane-1,2,4-tricarboxylate <=> (Z)-But-1-ene-1,2,4-tricarboxylate + H2O (R03444, EC 4.2.1.-). Catalysed by homoaconitase: IAS62_005821 (89992590).
3. (Z)-But-1-ene-1,2,4-tricarboxylate => Homoisocitrate. Homoisocitrate <=> (Z)-But-1-ene-1,2,4-tricarboxylate + H2O (R04371, EC 4.2.1.36). Catalysed by homoaconitate hydratase: IAS62_004787 (89991558).
4. Homoisocitrate => 2-Oxoadipate. Homoisocitrate + NAD+ <=> 2-Oxoadipate + CO2 + NADH + H+ (R01934, EC 1.1.1.87). Catalysed by homoisocitrate dehydrogenase: IAS62_000268 (89987044).

Leucine biosynthesis, 2-oxoisovalerate => 2-oxoisocaproate (module M00432, complete in this genome):
1. 3-Methyl-2-oxobutanoic acid + Acetyl-CoA => alpha-Isopropylmalate. alpha-Isopropylmalate + CoA <=> Acetyl-CoA + 3-Methyl-2-oxobutanoic acid + H2O (R01213, EC 2.3.3.13). Catalysed by 2-isopropylmalate synthase: IAS62_005624 (89992394).
2. alpha-Isopropylmalate => (2R,3S)-3-Isopropylmalate. alpha-Isopropylmalate <=> 2-Isopropylmaleate + H2O (R03968, EC 4.2.1.33). Catalysed by 3-isopropylmalate dehydratase: IAS62_003489 (89990261). Then: (2R,3S)-3-Isopropylmalate <=> 2-Isopropylmaleate + H2O (R04001, EC 4.2.1.33). Catalysed by 3-isopropylmalate dehydratase: IAS62_003489.
3. (2R,3S)-3-Isopropylmalate => 4-Methyl-2-oxopentanoate. (2R,3S)-3-Isopropylmalate + NAD+ <=> (2S)-2-Isopropyl-3-oxosuccinate + NADH + H+ (R04426, EC 1.1.1.85). Catalysed by 3-isopropylmalate dehydrogenase: IAS62_001989 (89988763). Then: 4-Methyl-2-oxopentanoate + CO2 <=> (2S)-2-Isopropyl-3-oxosuccinate (R01652). Non-enzymatic.

Further reactions:
* D-erythro-3-Methylmalate => 2-Oxobutanoate. 2-Oxobutanoate + CO2 + NADH + H+ <=> D-erythro-3-Methylmalate + NAD+ (R00994, EC 1.1.1.85). Catalysed by 3-isopropylmalate dehydrogenase: IAS62_001989.
* L-Aspartate => 4-Phospho-L-aspartate. ATP + L-Aspartate <=> ADP + 4-Phospho-L-aspartate (R00480, EC 2.7.2.4). Catalysed by aspartate kinase: IAS62_002584 (89989357).
* 4-Phospho-L-aspartate => L-Aspartate 4-semialdehyde. L-Aspartate 4-semialdehyde + Orthophosphate + NADP+ <=> 4-Phospho-L-aspartate + NADPH + H+ (R02291, EC 1.2.1.11). Catalysed by aspartate-semialdehyde dehydrogenase: IAS62_003454 (89990226).
* 2-Oxoglutarate <=> L-Glutamate. L-Alanine + 2-Oxoglutarate <=> Pyruvate + L-Glutamate (R00258, EC 2.6.1.2). Catalysed by alanine transaminase: IAS62_002717 (89989490).
* Links 2-Oxoglutarate + L-Phenylalanine and L-Glutamate + Phenylpyruvate. L-Phenylalanine + 2-Oxoglutarate <=> Phenylpyruvate + L-Glutamate (R00694, EC 2.6.1.1, 2.6.1.5, 2.6.1.57). Catalysed by aromatic amino acid aminotransferase I / 2-aminoadipate transaminase: IAS62_002059 (89988833); aspartate aminotransferase, mitochondrial: IAS62_005912 (89992681), IAS62_006275 (89993043).
* Links 2-Oxoglutarate + L-Tyrosine and L-Glutamate + 3-(4-Hydroxyphenyl)pyruvate. L-Tyrosine + 2-Oxoglutarate <=> 3-(4-Hydroxyphenyl)pyruvate + L-Glutamate (R00734, EC 2.6.1.1, 2.6.1.5, 2.6.1.57). Catalysed by aromatic amino acid aminotransferase I / 2-aminoadipate transaminase: IAS62_002059; aspartate aminotransferase, mitochondrial: IAS62_005912, IAS62_006275.
* 2-Oxoglutarate => Succinyl-CoA. 2-Oxoglutarate + CoA + NAD+ <=> Succinyl-CoA + CO2 + NADH + H+ (R08549, EC 1.2.1.105). Catalysed by 2-oxoglutarate dehydrogenase E1 component: IAS62_003228 (89990001); dihydrolipoyl dehydrogenase: IAS62_005138 (89991908).
* Homoisocitrate => Oxaloglutarate. Homoisocitrate + NAD+ <=> Oxaloglutarate + NADH + H+ (R04862, EC 1.1.1.87). Catalysed by homoisocitrate dehydrogenase: IAS62_000268.
* Oxaloglutarate => 2-Oxoadipate. Oxaloglutarate <=> 2-Oxoadipate + CO2 (R01936, EC 1.1.1.87). Catalysed by homoisocitrate dehydrogenase: IAS62_000268.
* 2-Oxoadipate => Glutaryl-CoA. 2-Oxoadipate + CoA + NAD+ <=> Glutaryl-CoA + CO2 + NADH + H+ (R01933, EC 1.2.1.-). Catalysed by dihydrolipoyl dehydrogenase: IAS62_005138.
* 2-Oxoadipate <=> L-2-Aminoadipate. L-2-Aminoadipate + 2-Oxoglutarate <=> 2-Oxoadipate + L-Glutamate (R01939, EC 2.6.1.39). Catalysed by aromatic amino acid aminotransferase I / 2-aminoadipate transaminase: IAS62_002059.
* Pyruvate => Acetyl-CoA. Pyruvate + CoA + NAD+ <=> Acetyl-CoA + CO2 + NADH + H+ (R00209, EC 1.2.1.104). Catalysed by pyruvate dehydrogenase E1 component subunit alpha: IAS62_004169 (89990941); pyruvate dehydrogenase E1 component subunit beta: IAS62_000710 (89987486); dihydrolipoyl dehydrogenase: IAS62_005138; pyruvate dehydrogenase E2 component (dihydrolipoyllysine-residue acetyltransferase): IAS62_000421 (89987197).
* 3-Methyl-2-oxobutanoic acid => 2-Methylpropanoyl-CoA. 3-Methyl-2-oxobutanoic acid + CoA + NAD+ <=> 2-Methylpropanoyl-CoA + CO2 + NADH + H+ (R01210, EC 1.2.1.25). Catalysed by 2-oxoisovalerate dehydrogenase E1 component subunit alpha: IAS62_004463 (89991235); 2-oxoisovalerate dehydrogenase E1 component subunit beta: IAS62_002039 (89988813); dihydrolipoyl dehydrogenase: IAS62_005138; 2-oxoisovalerate dehydrogenase E2 component (dihydrolipoyl transacylase): IAS62_001956 (89988730).
* 2-Oxobutanoate <=> (S)-2-Aminobutanoate. (S)-2-Aminobutanoate + 2-Oxoglutarate <=> 2-Oxobutanoate + L-Glutamate (R10991, EC 2.6.1.42). Catalysed by branched-chain amino acid aminotransferase: IAS62_005449, IAS62_006392.
* (S)-3-Methyl-2-oxopentanoic acid => (S)-2-Methylbutanoyl-CoA. (S)-3-Methyl-2-oxopentanoic acid + CoA + NAD+ <=> (S)-2-Methylbutanoyl-CoA + CO2 + NADH + H+ (R03171, EC 1.2.1.25). Catalysed by 2-oxoisovalerate dehydrogenase E1 component subunit alpha: IAS62_004463; 2-oxoisovalerate dehydrogenase E1 component subunit beta: IAS62_002039; dihydrolipoyl dehydrogenase: IAS62_005138; 2-oxoisovalerate dehydrogenase E2 component (dihydrolipoyl transacylase): IAS62_001956.
* Oxaloacetate <=> L-Aspartate. L-Aspartate + 2-Oxoglutarate <=> Oxaloacetate + L-Glutamate (R00355, EC 2.6.1.1). Catalysed by aspartate aminotransferase, mitochondrial: IAS62_005912, IAS62_006275.
* alpha-Isopropylmalate => (2R,3S)-3-Isopropylmalate. (2R,3S)-3-Isopropylmalate <=> alpha-Isopropylmalate (R10170, EC 4.2.1.33). Catalysed by 3-isopropylmalate dehydratase: IAS62_003489.
* (2R,3S)-3-Isopropylmalate => 4-Methyl-2-oxopentanoate. (2R,3S)-3-Isopropylmalate + NAD+ <=> 4-Methyl-2-oxopentanoate + CO2 + NADH + H+ (R10052, EC 1.1.1.85). Catalysed by 3-isopropylmalate dehydrogenase: IAS62_001989.
* 4-Methyl-2-oxopentanoate <=> L-Leucine. L-Leucine + 2-Oxoglutarate <=> 4-Methyl-2-oxopentanoate + L-Glutamate (R01090, EC 2.6.1.42). Catalysed by branched-chain amino acid aminotransferase: IAS62_005449, IAS62_006392.
* 4-Methyl-2-oxopentanoate => 3-Methylbutanoyl-CoA. 4-Methyl-2-oxopentanoate + CoA + NAD+ <=> 3-Methylbutanoyl-CoA + CO2 + NADH + H+ (R01651, EC 1.2.1.25). Catalysed by 2-oxoisovalerate dehydrogenase E1 component subunit alpha: IAS62_004463; 2-oxoisovalerate dehydrogenase E1 component subunit beta: IAS62_002039; dihydrolipoyl dehydrogenase: IAS62_005138; 2-oxoisovalerate dehydrogenase E2 component (dihydrolipoyl transacylase): IAS62_001956.
* L-Alanine <=> Pyruvate. L-Alanine + Glyoxylate <=> Pyruvate + Glycine (R00369, EC 2.6.1.44). Catalysed by alanine-glyoxylate transaminase / serine-glyoxylate transaminase / serine-pyruvate transaminase: IAS62_000696 (89987472).
* Links 2-Oxo-5-methylthiopentanoic acid and Homomethionine. 2-Oxo-5-methylthiopentanoic acid + L-Amino acid <=> Homomethionine + 2-Oxo acid (R08622, EC 2.6.1.-). Catalysed by branched-chain amino acid aminotransferase: IAS62_005449, IAS62_006392.
* Links 2-Oxo-6-methylthiohexanoic acid and Dihomomethionine. 2-Oxo-6-methylthiohexanoic acid + L-Amino acid <=> Dihomomethionine + 2-Oxo acid (R08626, EC 2.6.1.-). Catalysed by branched-chain amino acid aminotransferase: IAS62_005449, IAS62_006392.

Modules complete in this genome:
* Valine/isoleucine biosynthesis, pyruvate => valine / 2-oxobutanoate => isoleucine (M00019)
* Ornithine biosynthesis, glutamate => ornithine (M00028)
* Citrate cycle, first carbon oxidation, oxaloacetate => 2-oxoglutarate (M00010)
* Lysine biosynthesis, 2-oxoglutarate => 2-oxoadipate (M00433)
* Leucine biosynthesis, 2-oxoisovalerate => 2-oxoisocaproate (M00432)
* Pyruvate oxidation, pyruvate => acetyl-CoA (M00307)
